Vitamins and Cofactor Biosynthesis in an organism or community that the file does not name
Subsystem of SRR9275515.asm1 (Gibbons-Lab/2021_microbiome_course_data), a genome-scale metabolic model of an organism or community that the file does not name. It holds 4 reactions and 2 genes.
The model file names no subsystems; reactions are grouped by the subsystem or pathway that their identifiers have in BiGG, VMH, KEGG or MetaCyc, so a group may be only a fragment of its pathway.

1. Hydroxymethylpyrimidine kinase (CTP) (HMPK2)
   4-Amino-5-hydroxymethyl-2-methylpyrimidine + CTP -> 4-Amino-2-methyl-5-phosphomethylpyrimidine + CDP + H+  (cytosol)
   Genes: k141_27_227

2. Hydroxymethylpyrimidine kinase (UTP) (HMPK3)
   4-Amino-5-hydroxymethyl-2-methylpyrimidine + UTP -> 4-Amino-2-methyl-5-phosphomethylpyrimidine + H+ + UDP  (cytosol)
   Genes: k141_27_227

3. Hydroxymethylpyrimidine kinase (GTP) (HMPK4)
   4-Amino-5-hydroxymethyl-2-methylpyrimidine + GTP -> 4-Amino-2-methyl-5-phosphomethylpyrimidine + GDP + H+  (cytosol)
   Genes: k141_27_227

4. Phosphopantothenate-cysteine ligase (PPNCL), EC 6.3.2.5
   D-4'-Phosphopantothenate + CTP + L-Cysteine -> N-((R)-4-Phosphopantothenoyl)-L-cysteine + CDP + H+ + Phosphate  (cytosol)
   Genes: k141_26_144

Genes: k141_27_227, k141_26_144